EMBL GEMs Mesorhizobium ciceri ca181: Reactions with no subsystem
Organism: Mesorhizobium ciceri ca181
16 reactions and 11 genes.

reaction | equation | compartment | EC | gene rule | PMID
ALCD3: Alcohol dehydrogenase (propanol) | NAD+ + 1-Propanol <=> H+ + NADH + Propanal | cytosol | 1.1.1.202 | WP_029350439.1 | -
ALCD4y: Alcohol dehydrogenase (butanol) NADP depnedent | NADP+ + Butanol => Butanal + H+ + NADPH | cytosol | 1.1.1, 1.1.1.-, 1.1.1.1 | WP_029350439.1 | -
ASR2: Arsenate reductase (thioredoxin) | Arsenate + Reduced thioredoxin => Arsenite + H2O + Oxidized thioredoxin | cytosol | 1.20.4.4 | WP_084831301.1 | -
FLDO: NAD(P)H-flavin oxidoreductase | Reduced FMN + NADP+ => FMN + H+ + NADPH | cytosol | 1.5.1.39 | WP_029347838.1 or WP_051695613.1 | -
GRXR: Glutaredoxin reductase | Glutaredoxin (oxidized) + 2 Reduced glutathione => Glutaredoxin (reduced) + Oxidized glutathione | cytosol | 1.8.4.2 | WP_027153348.1 or WP_029353656.1 | -
SCYSSL_1: SCYSSL | 2 Reduced glutathione + S-Sulfo-L-cysteine <=> L-Cysteine + Oxidized glutathione + H+ + Sulfite | cytosol | - | - | -
Growth: Biomass reaction | 0.000215957 10-Formyltetrahydrofolate + 0.497466 L-Alanine + 0.000215957 S-Adenosyl-L-methionine + 0.286451 L-Arginine + 0.233442 L-Asparagine + 0.233442 L-Aspartate + 52.4155 ATP + 0.00504062 Calcium + 0.00504062 Chloride + 0.000557809 CoA + 9.68419e-05 Co2+ + 0.129292 CTP + 0.000686609 Cu2+ + 0.0886878 L-Cysteine + 0.0253397 DATP + 0.0261638 DCTP + 0.0261638 DGTP + 0.0253397 DTTP + 0.000215957 FAD + 0.00650293 Fe2+ + 0.00756142 Fe3+ + 0.254849 L-Glutamine + 0.254849 L-Glutamate + 0.59329 Glycine + 0.208303 GTP + 47.0666 H2O + 0.0917461 L-Histidine + 0.281354 L-Isoleucine + 0.189029 Potassium + 0.436303 L-Leucine + 0.332324 L-Lysine + 0.148832 L-Methionine + 0.00840103 Magnesium + 0.000215957 5,10-Methylenetetrahydrofolate + 0.000669178 Mn2+ + 9.68419e-05 Menaquinol 8 + 0.00177318 NAD+ + 0.000432883 NADP+ + 0.179414 L-Phenylalanine + 0.214074 L-Proline + 0.000215957 Pyridoxal 5'-phosphate + 0.000215957 Riboflavin + 0.208977 L-Serine + 0.004201 Sulfate + 0.000215957 5,6,7,8-Tetrahydrofolate + 0.000215957 Thiamine diphosphate + 0.245675 L-Threonine + 0.0550478 L-Tryptophan + 0.133541 L-Tyrosine + 0.0968419 Undecaprenyl-diphospho-N-acetylmuramoyl-(N-acetylglucosamine)-L-ala-D-glu-meso-2,6-diaminopimeloyl-D-ala-D-ala + 0.139553 UTP + 0.409798 L-Valine + 0.000330231 Zinc => 52.2462 ADP + 52.2462 H+ + 52.242 Phosphate + 0.749462 Diphosphate | cytosol | - | - | -
HACD1_2: 3 hydroxyacyl CoA dehydrogenase  acetoacetyl CoA | Acetoacetyl-CoA + H+ + NADH <=> NAD+ + S 3 Hydroxybutyryl CoA | cytosol | - | WP_029348585.1 | -
ECOAH1_2: 3 hydroxyacyl CoA dehydratase  3 hydroxybutanoyl CoA | S 3 Hydroxybutyryl CoA <=> Crotonoyl-CoA + H2O | cytosol | - | - | -
KARA1i: Acetohydroxy acid isomeroreductase | (S)-2-Acetolactate + H+ + NADPH => (R)-2,3-Dihydroxy-3-methylbutanoate + NADP+ | cytosol | 1.1.1.86 | WP_029352111.1 | -
PGK_1: Phosphoglycerate kinase | 3-Phospho-D-glyceroyl phosphate + ADP <=> 3-Phospho-D-glycerate + ATP | cytosol | - | - | -
PGM_1: Phosphoglycerate mutase | 3-Phospho-D-glycerate <=> D-Glycerate 2-phosphate | cytosol | 5.4.2.12 | WP_029355576.1 | -
ALAD_syn: L-alanine dehydrogenase | H+ + NADH + Ammonium + Pyruvate => L-Alanine + H2O + NAD+ | cytosol | 1.4.1.1 | WP_029352309.1 | -
CYSTGL_1: Cystathionine g lyase | H2O + L Cystathionine => 2-Oxobutanoate + L-Cysteine + Ammonium | cytosol | - | WP_029351474.1 | -
CYSTL_1: Cystathionine b lyase | H2O + L Cystathionine => L-Homocysteine + Ammonium + Pyruvate | cytosol | - | WP_029351474.1 | -
CYSTS_2: Cystathionine b synthase | L-Homocysteine + L-Serine => H2O + L Cystathionine | cytosol | - | - | -